Megasphaera genomosp type 2 (ModelSEED/AGORA2_models): genome-scale metabolic model of an organism or community that the file does not name
File Megasphaera_genomosp_type_2.xml in the GitHub repository ModelSEED/AGORA2_models.

The model has 926 reactions, 917 metabolites and 431 genes. Metabolites by compartment: cytoplasm 781, extracellular 68, periplasm 68.
The model file names no subsystems; reactions are grouped by the subsystem or pathway that their identifiers have in BiGG, VMH, KEGG or MetaCyc, so a group may be only a fragment of its pathway.

Subsystems (reactions, genes):
- Glycerophospholipid metabolism: 92, 9
- Cofactor and Prosthetic Group Biosynthesis: 79, 60
- Exchange/demand reaction: 77, 104
- Fatty acid synthesis: 71, 7
- Transport, periplasmatic: 66, 0
- Nucleotide Salvage Pathway: 56, 28
- Cell Envelope Biosynthesis: 48, 20
- Transport, Outer Membrane Porin: 32, 0
- Transport, Inner Membrane: 32, 0
- Lipopolysaccharide Biosynthesis / Recycling: 27, 16
- Purine and Pyrimidine Biosynthesis: 19, 23
- Alternate Carbon Metabolism: 18, 21
- Glycolysis / Gluconeogenesis: 17, 21
- Arginine and proline metabolism: 16, 16
- Peptide metabolism: 15, 4
- Cell wall biosynthesis: 15, 7
- Valine, leucine, and isoleucine metabolism: 11, 8
- Folate Metabolism: 11, 9
- Membrane Lipid Metabolism: 10, 5
- Pentose phosphate pathway: 10, 10
- Pyruvate metabolism: 9, 17
- Threonine and Lysine Metabolism: 9, 10
- Tyrosine, Tryptophan, and Phenylalanine Metabolism: 9, 10
- Inorganic Ion Transport and Metabolism: 7, 1
- Methionine and cysteine metabolism: 6, 7
- Porphyrin and chlorophyll metabolism: 6, 6
- Oxidative Phosphorylation: 6, 6
- Terpenoid backbone biosynthesis: 6, 4
- Butanoate metabolism: 5, 4
- Vitamins and Cofactor Biosynthesis: 5, 4
- Reactions with no subsystem: 5, 8
- Alanine and Aspartate Metabolism: 5, 7
- Citric Acid Cycle: 5, 4
- NAD Metabolism: 5, 6
- Transport: 4, 1
- Methionine Metabolism: 4, 3
- Lipopolysaccharide biosynthesis: 4, 3
- Nucleotide interconversion: 4, 4
- Glutamate metabolism: 4, 4
- Purine catabolism: 3, 4
- Nucleotide Metabolism: 3, 3
- Vitamin B12 metabolism: 3, 3
- Cysteine Metabolism: 3, 5
- Glycine, serine, alanine, and threonine metabolism: 3, 6
- COA SYNTHESIS: 3, 4
- Valine, leucine and isoleucine degradation: 3, 1
- Aminosugar metabolism: 3, 3
- TETRAHYDROBIOPTERIN METABOLISM: 3, 1
- Lysine metabolism: 2, 1
- Ubiquinone and other terpenoid-quinone biosynthesis: 2, 1
- Transport, Outer Membrane: 2, 0
- beta-Alanine metabolism: 2, 1
- Ubiquinone Biosynthesis: 2, 1
- Pyrimidine metabolism: 2, 2
- Folate biosynthesis: 2, 2
- Riboflavin metabolism: 2, 2
- Galactose metabolism: 2, 1
- Purine synthesis: 2, 2
- Glyoxylate and dicarboxylate metabolism: 2, 5
- Transport, extracellular: 2, 4
- Methylglyoxal Metabolism: 2, 2
- Histidine metabolism: 2, 2
- Anaplerotic Reactions: 2, 2
- Peptidoglycan Metabolism: 2, 2
- Glycine and Serine Metabolism: 2, 2
- Propanoate metabolism: 1, 1
- Energy Production and Conversion: 1, 2
- Amino Acid Metabolism: 1, 2
- Fatty Acid Degradation: 1, 3
- Lipids: 1, 3
- Thiamine metabolism: 1, 1
- Respiration: 1, 0
- Biotin metabolism: 1, 1
- Fatty acid activation: 1, 1
- Fructose and mannose metabolism: 1, 1
- Cholesterol metabolism: 1, 2
- N-Glycan biosynthesis: 1, 1
- Alternate Carbon and Nitrogen source, Dipeptide Metabolism: 1, 4
- Glutathione metabolism: 1, 1
- Nitrogen metabolism: 1, 0
- Teichoic acid biosynthesis: 1, 2
- Amino acids and related molecules: 1, 1
- Citrate cycle (TCA cycle): 1, 1
- Phenylalanine metabolism: 1, 3
- 1 2 Propanediol Catabolism: 1, 1
- Nucleotides and nucleic acids: 1, 1
- Nicotinate and nicotinamide metabolism: 1, 1
- Vitamin B2 metabolism: 1, 1
- Pyrimidine synthesis: 1, 1
- Cofactor biosynthesis: Vitamin B12: 1, 1
- CoA Biosynthesis: 1, 1
- tRNA charging: 1, 1
- Pyrimidine catabolism: 1, 1
- Selenoamino acid metabolism: 1, 1
- Naphthalene degradation: 1, 2
- Cofactor and Prosthetic Group Metabolism: 1, 1
- Sulfur metabolism: 1, 0
- Aminosugars metabolism: 1, 1
- Purine metabolism: 1, 1
- CoA Catabolism: 1, 1